Pathway: Methane metabolism - Streptococcus suis SC84 (serotype 2)
KEGG pathway sss00680
Organism: Streptococcus suis SC84 (serotype 2) (Prokaryotes > Bacteria > Bacilli > Streptococcus)
Derived from the reference map by orthology, which does not show that the pathway is active here.
Class: Metabolism > Energy metabolism

[Serine biosynthesis, glycerate-3P => serine (module M00020, complete in this genome)]
1) 3-Phospho-D-glycerate => 3-Phosphonooxypyruvate. 3-Phospho-D-glycerate + NAD+ <=> 3-Phosphonooxypyruvate + NADH + H+ (R01513, EC 1.1.1.95). Catalysed by D-3-phosphoglycerate dehydrogenase / 2-oxoglutarate reductase: SSUSC84_0596.
2) 3-Phosphonooxypyruvate => O-Phospho-L-serine. O-Phospho-L-serine + 2-Oxoglutarate <=> 3-Phosphonooxypyruvate + L-Glutamate (R04173, EC 2.6.1.52). Catalysed by phosphoserine aminotransferase: serC (SSUSC84_0594).
3) O-Phospho-L-serine => L-Serine. O-Phospho-L-serine + H2O <=> L-Serine + Orthophosphate (R00582, EC 3.1.3.3). Catalysed by phosphoserine phosphatase: SSUSC84_1355.

[Formaldehyde assimilation, ribulose monophosphate pathway (module M00345, partly present)]
1) D-Ribulose 5-phosphate + Formaldehyde => D-arabino-Hex-3-ulose 6-phosphate. Reaction R05338. No gene is listed for this step.
2) D-arabino-Hex-3-ulose 6-phosphate => D-Fructose 6-phosphate. Reaction R05339. No gene is listed for this step.
3) D-Fructose 6-phosphate => D-Fructose 1,6-bisphosphate. ATP + D-Fructose 6-phosphate <=> ADP + D-Fructose 1,6-bisphosphate (R00756, EC 2.7.1.11). Catalysed by 6-phosphofructokinase 1: pfk (SSUSC84_0478).
4) D-Fructose 1,6-bisphosphate <=> D-Glyceraldehyde 3-phosphate. D-Fructose 1,6-bisphosphate <=> Glycerone phosphate + D-Glyceraldehyde 3-phosphate (R01068, EC 4.1.2.13). Catalysed by fructose-bisphosphate aldolase, class II: fba (SSUSC84_0300).

[Further reactions]
- Glycine => L-Serine. 5,10-Methylenetetrahydrofolate + Glycine + H2O <=> Tetrahydrofolate + L-Serine (R00945, EC 2.1.2.1). Catalysed by glycine hydroxymethyltransferase: glyA (SSUSC84_0757).
- 2-Phospho-D-glycerate <=> Phosphoenolpyruvate. 2-Phospho-D-glycerate <=> Phosphoenolpyruvate + H2O (R00658, EC 4.2.1.11). Catalysed by enolase 1/2/3: eno (SSUSC84_1350).
- Phosphoenolpyruvate => Oxaloacetate. Orthophosphate + Oxaloacetate <=> H2O + Phosphoenolpyruvate + CO2 (R00345, EC 4.1.1.31). Catalysed by phosphoenolpyruvate carboxylase: ppc (SSUSC84_0463).
- Acetate <=> Acetyl phosphate. ATP + Acetate <=> ADP + Acetyl phosphate (R00315, EC 2.7.2.1). Catalysed by acetate kinase: ackA (SSUSC84_0129).
- Acetyl phosphate <=> Acetyl-CoA. Acetyl-CoA + Orthophosphate <=> CoA + Acetyl phosphate (R00230, EC 2.3.1.8). Catalysed by phosphate acetyltransferase: pta (SSUSC84_0956).
- L-Serine => 5,10-Methylenetetrahydromethanopterin. L-Serine + 5,6,7,8-Tetrahydromethanopterin <=> 5,10-Methylenetetrahydromethanopterin + Glycine + H2O (R09099, EC 2.1.2.1). Catalysed by glycine hydroxymethyltransferase: glyA.
- 2-Phospho-D-glycerate <=> 3-Phospho-D-glycerate (R01518, EC 5.4.2.11). Catalysed by 2,3-bisphosphoglycerate-dependent phosphoglycerate mutase: gpmA (SSUSC84_1480).

[Modules complete in this genome]
- Serine biosynthesis, glycerate-3P => serine (M00020)
